Glutathione metabolism in Gardnerella vaginalis
Subsystem of 2702.95 (emmamglass/bacterialvaginosis_interactions), a genome-scale metabolic model of Gardnerella vaginalis. It holds 4 reactions and 3 genes.
The model file names no subsystems; reactions are grouped by the subsystem or pathway that their identifiers have in BiGG, VMH, KEGG or MetaCyc, so a group may be only a fragment of its pathway.
The model names genes by KEGG entries, such as btp:D805_0471. These are probably homologs, not this organism's own genes.

- R-S-Cysteinylglycine + H2O ⇌ R-S-Alanine + Glycine in the cytosol. Cytosol Aminopeptidase (EC 3.4.11.1, 3.4.11.2, 3.4.11.23), encoded by btp:D805_0471.
- Cys-Gly + H2O ⇌ Glycine + L-Cysteine in the cytosol. L-cysteinylglycine dipeptidase (EC 3.4.11.1, 3.4.11.2, 3.4.11.23), encoded by btp:D805_0471.
- ATP + L-Glutamate + L-Cysteine → gamma-Glutamylcysteine + ADP + Phosphate + H+ in the cytosol. Gamma-Glutamylcysteine Synthetase (EC 6.3.2.2), encoded by bka:AH68_07990.
- NADP + Isocitrate → NADPH + CO2 + 2-Oxoglutarate in the cytosol. Isocitrate Dehydrogenase (Nadp+) (EC 1.1.1.42), encoded by smn:SMA_0653.

Genes: bka:AH68_07990, btp:D805_0471, smn:SMA_0653